One subsystem of SRR22360836_bin.7 (ParkinsonLab/Chicken_microbiome), a genome-scale metabolic model of an organism or community that the file does not name: 3 reactions and 1 gene.

1. ATP:GTP 3'-diphosphotransferase, EC 2.7.6.5
   ATP + GTP -> AMP + 2 H+ + Guanosine 5'-triphosphate,3'-diphosphate  (cytosol)
   Genes: k141_98614_3347_5470

2. GDP diphosphokinase, EC 2.7.6.5
   ATP + GDP -> AMP + 2 H+ + Guanosine 3',5'-bis(diphosphate)  (cytosol)
   Genes: k141_98614_3347_5470

3. guanosine-3',5'-bis(diphosphate) 3'-diphosphohydrolase, EC 3.1.7.2
   H2O + Guanosine 3',5'-bis(diphosphate) -> GDP + PPi  (cytosol)
   Genes: k141_98614_3347_5470

Subsystem: ppGpp biosynthesis